Pathway: Peroxisome - Sphingobium sp. CAP-1
KEGG pathway spca04146
Organism: Sphingobium sp. CAP-1 (Prokaryotes > Bacteria > Alphaproteobacteria > Sphingobium)
Projected from a reference pathway through KEGG orthologs, so not all of it need apply to this organism.
Only part of this genome's gene assignments is listed here.
Class: Cellular Processes > Transport and catabolism

Peroxisomes are essential organelles that play a key role in redox signalling and lipid homeostasis. They contribute to many crucial metabolic processes such as fatty acid oxidation, biosynthesis of ether lipids and free radical detoxification. The biogenesis of peroxisomes starts with the early peroxins PEX3, PEX16 and PEX19 and proceeds via several steps. The import of membrane proteins into peroxisomes needs PEX19 for recognition, targeting and insertion via docking at PEX3. Matrix proteins in the cytosol are recognized by peroxisomal targeting signals (PTS) and transported to the docking complex at the peroxisomal membrane. Peroxisomes' deficiencies lead to severe and often fatal inherited peroxisomal disorders (PD). PDs are usually classified in two groups. The first group is disorders of peroxisome biogenesis which include Zellweger syndrome, and the second group is single peroxisomal enzyme deficiencies.

Genes:
- nudC (GL174_12665): NAD+ diphosphatase [K03426; EC 3.6.1.22]
- GL174_00405: superoxide dismutase [Fe] [K04564; EC 1.15.1.1]
